Cardiolipin Biosynthesis CL(18:2(9Z,12Z)/16:1(9Z)/22:5(7Z,10Z,13Z,16Z,19Z)/16:1(9Z)) (SMP0094776, PW095797)

Organism: Rattus norvegicus
Category: Metabolic

Summary
Cardiolipin (CL) is an important component of the inner mitochondrial membrane where it constitutes about 20% of the total lipid composition. It is essential for the optimal function of numerous enzymes that are involved in mitochondrial energy metabolism (Wikipedia). Cardiolipin biosynthesis occurs mainly in the mitochondria, but there also exists an alternative synthesis route for CDP-diacylglycerol that takes place in the endoplasmic reticulum. This second route may supplement this pathway. All membrane-localized enzymes are coloured dark green in the image. First, dihydroxyacetone phosphate (or glycerone phosphate) from glycolysis is used by the cytosolic enzyme glycerol-3-phosphate dehydrogenase [NAD(+)] to synthesize sn-glycerol 3-phosphate. Second, the mitochondrial outer membrane enzyme glycerol-3-phosphate acyltransferase esterifies an acyl-group to the sn-1 position of sn-glycerol 3-phosphate to form 1-acyl-sn-glycerol 3-phosphate (lysophosphatidic acid or LPA). Third, the enzyme 1-acyl-sn-glycerol-3-phosphate acyltransferase converts LPA into phosphatidic acid (PA or 1,2-diacyl-sn-glycerol 3-phosphate) by esterifying an acyl-group to the sn-2 position of the glycerol backbone. PA is then transferred to the inner mitochondrial membrane to continue cardiolipin synthesis. Fourth, magnesium-dependent phosphatidate cytidylyltransferase catalyzes the conversion of PA into CDP-diacylglycerol. Fifth, CDP-diacylglycerol--glycerol-3-phosphate 3-phosphatidyltransferase synthesizes phosphatidylglycerophosphate (PGP). Sixth, phosphatidylglycerophosphatase and protein-tyrosine phosphatase dephosphorylates PGP to form phosphatidylglycerol (PG). Last, cardiolipin synthase catalyzes the synthesis of cardiolipin by transferring a phosphatidyl group from a second CDP-diacylglycerol to PG. It requires a divalent metal cation cofactor.

Proteins
Phosphatidate cytidylyltransferase (Cds2, G3V8W2); Phosphatidylglycerophosphatase and protein-tyrosine phosphatase 1 (Ptpmt1, G3V7B6); CDP-diacylglycerol--glycerol-3-phosphate 3-phosphatidyltransferase (Pgs1, D4A5W8); Cardiolipin synthase (CMP-forming) (Crls1, Q5U2V5); Glycerol-3-phosphate dehydrogenase [NAD(+)] (Gpd1l, D3ZAP9); Glycerol-3-phosphate acyltransferase 2, mitochondrial (Gpat2, D3ZI76); 1-acylglycerol-3-phosphate O-acyltransferase 1

Metabolites
CDP-DG(18:2(9Z,12Z)/16:1(9Z)); CDP-DG(22:5(7Z,10Z,13Z,16Z,19Z)/16:1(9Z)); CL(18:2(9Z,12Z)/16:1(9Z)/22:5(7Z,10Z,13Z,16Z,19Z)/16:1(9Z)); Coenzyme A; Cytidine monophosphate; Cytidine triphosphate; Dihydroxyacetone phosphate; Glycerol 3-phosphate; Hydrogen Ion; LPA(18:2(9Z,12Z)/0:0); Linoleoyl-CoA; NAD; NADH; PA(18:2(9Z,12Z)/16:1(9Z)); PG(18:2(9Z,12Z)/16:1(9Z)); PGP(18:2(9Z,12Z)/16:1(9Z)); Palmitoleyl-CoA; Phosphate; Pyrophosphate; Water

Reactions and transport
1. NADH + Dihydroxyacetone phosphate + Hydrogen Ion => NAD + Glycerol 3-phosphate; enzyme: Glycerol-3-phosphate dehydrogenase [NAD(+)], cytoplasmic (Gpd1l)
2. Linoleoyl-CoA + Glycerol 3-phosphate => Coenzyme A + LPA(18:2(9Z,12Z)/0:0); enzyme: Glycerol-3-phosphate acyltransferase 2, mitochondrial (Gpat2)
3. LPA(18:2(9Z,12Z)/0:0) + Palmitoleyl-CoA => Coenzyme A + PA(18:2(9Z,12Z)/16:1(9Z)); enzyme: 1-acylglycerol-3-phosphate O-acyltransferase 1
4. Transport: PA(18:2(9Z,12Z)/16:1(9Z)) [Mitochondrial Outer Membrane] => PA(18:2(9Z,12Z)/16:1(9Z)) [Mitochondrial Inner Membrane]
5. Cytidine triphosphate + PA(18:2(9Z,12Z)/16:1(9Z)) => CDP-DG(18:2(9Z,12Z)/16:1(9Z)) + Pyrophosphate; enzyme: Phosphatidate cytidylyltransferase (Cds2); EC 2.7.7.41
6. CDP-DG(18:2(9Z,12Z)/16:1(9Z)) + Glycerol 3-phosphate => Cytidine monophosphate + PGP(18:2(9Z,12Z)/16:1(9Z)); enzyme: CDP-diacylglycerol--glycerol-3-phosphate 3-phosphatidyltransferase (Pgs1); EC 2.7.8.5
7. Water + PGP(18:2(9Z,12Z)/16:1(9Z)) => PG(18:2(9Z,12Z)/16:1(9Z)) + Phosphate; enzyme: Phosphatidylglycerophosphatase and protein-tyrosine phosphatase 1 (Ptpmt1)
8. PG(18:2(9Z,12Z)/16:1(9Z)) + CDP-DG(22:5(7Z,10Z,13Z,16Z,19Z)/16:1(9Z)) => Cytidine monophosphate + CL(18:2(9Z,12Z)/16:1(9Z)/22:5(7Z,10Z,13Z,16Z,19Z)/16:1(9Z)); enzyme: Cardiolipin synthase (CMP-forming) (Crls1)

Linked pathways
Glycolysis via Dihydroxyacetone phosphate